Pathway: Fatty acid biosynthesis - Geobacter sp. SVR
KEGG pathway gev00061
Organism: Geobacter sp. SVR (Prokaryotes > Bacteria > Thermodesulfobacteriota > Geobacter)
Derived from the reference map by orthology, which does not show that the pathway is active here.
Class: Metabolism > Lipid metabolism

Fatty acid biosynthesis, elongation (module M00083, complete in this genome)
1) Acetyl-[acyl-carrier protein] + Malonyl-[acyl-carrier protein] => Acetoacetyl-[acp]. Acetyl-[acyl-carrier protein] + Malonyl-[acyl-carrier protein] <=> Acetoacetyl-[acp] + CO2 + Acyl-carrier protein (R04355, EC 2.3.1.179). Catalysed by 3-oxoacyl-[acyl-carrier-protein] synthase II: fabF-2 (GSVR_22300), fabF-1 (GSVR_26040).
2) Acetoacetyl-[acp] <=> (3R)-3-Hydroxybutanoyl-[acyl-carrier protein]. (3R)-3-Hydroxybutanoyl-[acyl-carrier protein] + NADP+ <=> Acetoacetyl-[acp] + NADPH + H+ (R04533, EC 1.1.1.100). Catalysed by 3-oxoacyl-[acyl-carrier protein] reductase: GSVR_20710, fabG-2 (GSVR_22320), fabG-1 (GSVR_26050).
3) (3R)-3-Hydroxybutanoyl-[acyl-carrier protein] <=> But-2-enoyl-[acyl-carrier protein]. (3R)-3-Hydroxybutanoyl-[acyl-carrier protein] <=> But-2-enoyl-[acyl-carrier protein] + H2O (R04428, EC 4.2.1.59). Catalysed by 3-hydroxyacyl-[acyl-carrier-protein] dehydratase: fabZ (GSVR_07410), fabZ-1 (GSVR_26020).
4) But-2-enoyl-[acyl-carrier protein] <=> Butyryl-[acp]. Butyryl-[acp] + NAD+ <=> But-2-enoyl-[acyl-carrier protein] + NADH + H+ (R04429, EC 1.3.1.9). Catalysed by enoyl-[acyl-carrier protein] reductase I: fabI (GSVR_35770). Alternatively: Butyryl-[acp] + NADP+ <=> But-2-enoyl-[acyl-carrier protein] + NADPH + H+ (R04430, EC 1.3.1.10). Catalysed by enoyl-[acyl-carrier protein] reductase I: fabI.
5) Butyryl-[acp] + Malonyl-[acyl-carrier protein] => 3-Oxohexanoyl-[acp]. Butyryl-[acp] + Malonyl-[acyl-carrier protein] <=> 3-Oxohexanoyl-[acp] + CO2 + Acyl-carrier protein (R04952, EC 2.3.1.179). Catalysed by 3-oxoacyl-[acyl-carrier-protein] synthase II: fabF-2, fabF-1.
6) 3-Oxohexanoyl-[acp] <=> (3R)-3-Hydroxyhexanoyl-[acyl-carrier protein]. (3R)-3-Hydroxyhexanoyl-[acyl-carrier protein] + NADP+ <=> 3-Oxohexanoyl-[acp] + NADPH + H+ (R04953, EC 1.1.1.100). Catalysed by 3-oxoacyl-[acyl-carrier protein] reductase: GSVR_20710, fabG-2, fabG-1.
7) (3R)-3-Hydroxyhexanoyl-[acyl-carrier protein] <=> trans-Hex-2-enoyl-[acp]. (3R)-3-Hydroxyhexanoyl-[acyl-carrier protein] <=> trans-Hex-2-enoyl-[acp] + H2O (R04954, EC 4.2.1.59). Catalysed by 3-hydroxyacyl-[acyl-carrier-protein] dehydratase: fabZ, fabZ-1.
8) trans-Hex-2-enoyl-[acp] <=> Hexanoyl-[acp]. Hexanoyl-[acp] + NAD+ <=> trans-Hex-2-enoyl-[acp] + NADH + H+ (R04955, EC 1.3.1.9). Catalysed by enoyl-[acyl-carrier protein] reductase I: fabI. Alternatively: Hexanoyl-[acp] + NADP+ <=> trans-Hex-2-enoyl-[acp] + NADPH + H+ (R04956, EC 1.3.1.10). Catalysed by enoyl-[acyl-carrier protein] reductase I: fabI.
9) Hexanoyl-[acp] + Malonyl-[acyl-carrier protein] => 3-Oxooctanoyl-[acp]. Hexanoyl-[acp] + Malonyl-[acyl-carrier protein] <=> 3-Oxooctanoyl-[acp] + CO2 + Acyl-carrier protein (R04957, EC 2.3.1.179). Catalysed by 3-oxoacyl-[acyl-carrier-protein] synthase II: fabF-2, fabF-1.
10) 3-Oxooctanoyl-[acp] <=> (3R)-3-Hydroxyoctanoyl-[acyl-carrier protein]. (3R)-3-Hydroxyoctanoyl-[acyl-carrier protein] + NADP+ <=> 3-Oxooctanoyl-[acp] + NADPH + H+ (R04536, EC 1.1.1.100). Catalysed by 3-oxoacyl-[acyl-carrier protein] reductase: GSVR_20710, fabG-2, fabG-1.
11) (3R)-3-Hydroxyoctanoyl-[acyl-carrier protein] <=> trans-Oct-2-enoyl-[acp]. (3R)-3-Hydroxyoctanoyl-[acyl-carrier protein] <=> trans-Oct-2-enoyl-[acp] + H2O (R04537, EC 4.2.1.59). Catalysed by 3-hydroxyacyl-[acyl-carrier-protein] dehydratase: fabZ, fabZ-1.
12) trans-Oct-2-enoyl-[acp] <=> Octanoyl-[acp]. Octanoyl-[acp] + NAD+ <=> trans-Oct-2-enoyl-[acp] + NADH + H+ (R04958, EC 1.3.1.9). Catalysed by enoyl-[acyl-carrier protein] reductase I: fabI. Alternatively: Octanoyl-[acp] + NADP+ <=> trans-Oct-2-enoyl-[acp] + NADPH + H+ (R04959, EC 1.3.1.10). Catalysed by enoyl-[acyl-carrier protein] reductase I: fabI.
13) Octanoyl-[acp] + Malonyl-[acyl-carrier protein] => 3-Oxodecanoyl-[acp]. Octanoyl-[acp] + Malonyl-[acyl-carrier protein] <=> 3-Oxodecanoyl-[acp] + CO2 + Acyl-carrier protein (R04960, EC 2.3.1.179). Catalysed by 3-oxoacyl-[acyl-carrier-protein] synthase II: fabF-2, fabF-1.
14) 3-Oxodecanoyl-[acp] <=> (3R)-3-Hydroxydecanoyl-[acyl-carrier protein]. (3R)-3-Hydroxydecanoyl-[acyl-carrier protein] + NADP+ <=> 3-Oxodecanoyl-[acp] + NADPH (R04534, EC 1.1.1.100). Catalysed by 3-oxoacyl-[acyl-carrier protein] reductase: GSVR_20710, fabG-2, fabG-1.
15) (3R)-3-Hydroxydecanoyl-[acyl-carrier protein] <=> trans-Dec-2-enoyl-[acp]. (3R)-3-Hydroxydecanoyl-[acyl-carrier protein] <=> trans-Dec-2-enoyl-[acp] + H2O (R04535, EC 4.2.1.59). Catalysed by 3-hydroxyacyl-[acyl-carrier-protein] dehydratase: fabZ, fabZ-1.
16) trans-Dec-2-enoyl-[acp] <=> Decanoyl-[acp]. Decanoyl-[acp] + NAD+ <=> trans-Dec-2-enoyl-[acp] + NADH + H+ (R04961, EC 1.3.1.9). Catalysed by enoyl-[acyl-carrier protein] reductase I: fabI. Alternatively: Decanoyl-[acp] + NADP+ <=> trans-Dec-2-enoyl-[acp] + NADPH + H+ (R04962, EC 1.3.1.10). Catalysed by enoyl-[acyl-carrier protein] reductase I: fabI.
17) Decanoyl-[acp] + Malonyl-[acyl-carrier protein] => 3-Oxododecanoyl-[acp]. Decanoyl-[acp] + Malonyl-[acyl-carrier protein] <=> 3-Oxododecanoyl-[acp] + CO2 + Acyl-carrier protein (R04963, EC 2.3.1.179). Catalysed by 3-oxoacyl-[acyl-carrier-protein] synthase II: fabF-2, fabF-1.
18) 3-Oxododecanoyl-[acp] <=> (3R)-3-Hydroxydodecanoyl-[acyl-carrier protein]. (3R)-3-Hydroxydodecanoyl-[acyl-carrier protein] + NADP+ <=> 3-Oxododecanoyl-[acp] + NADPH + H+ (R04964, EC 1.1.1.100). Catalysed by 3-oxoacyl-[acyl-carrier protein] reductase: GSVR_20710, fabG-2, fabG-1.
19) (3R)-3-Hydroxydodecanoyl-[acyl-carrier protein] <=> trans-Dodec-2-enoyl-[acp]. (3R)-3-Hydroxydodecanoyl-[acyl-carrier protein] <=> trans-Dodec-2-enoyl-[acp] + H2O (R04965, EC 4.2.1.59). Catalysed by 3-hydroxyacyl-[acyl-carrier-protein] dehydratase: fabZ, fabZ-1.
20) trans-Dodec-2-enoyl-[acp] <=> Dodecanoyl-[acyl-carrier protein]. Dodecanoyl-[acyl-carrier protein] + NAD+ <=> trans-Dodec-2-enoyl-[acp] + NADH + H+ (R04724, EC 1.3.1.9). Catalysed by enoyl-[acyl-carrier protein] reductase I: fabI. Alternatively: Dodecanoyl-[acyl-carrier protein] + NADP+ <=> trans-Dodec-2-enoyl-[acp] + NADPH + H+ (R04725, EC 1.3.1.10). Catalysed by enoyl-[acyl-carrier protein] reductase I: fabI.
21) Dodecanoyl-[acyl-carrier protein] + Malonyl-[acyl-carrier protein] => 3-Oxotetradecanoyl-[acp]. Dodecanoyl-[acyl-carrier protein] + Malonyl-[acyl-carrier protein] <=> 3-Oxotetradecanoyl-[acp] + CO2 + Acyl-carrier protein (R04726, EC 2.3.1.179). Catalysed by 3-oxoacyl-[acyl-carrier-protein] synthase II: fabF-2, fabF-1.
22) 3-Oxotetradecanoyl-[acp] <=> (3R)-3-Hydroxytetradecanoyl-[acyl-carrier protein]. (3R)-3-Hydroxytetradecanoyl-[acyl-carrier protein] + NADP+ <=> 3-Oxotetradecanoyl-[acp] + NADPH + H+ (R04566, EC 1.1.1.100). Catalysed by 3-oxoacyl-[acyl-carrier protein] reductase: GSVR_20710, fabG-2, fabG-1.
23) (3R)-3-Hydroxytetradecanoyl-[acyl-carrier protein] <=> trans-Tetradec-2-enoyl-[acp]. (3R)-3-Hydroxytetradecanoyl-[acyl-carrier protein] <=> trans-Tetradec-2-enoyl-[acp] + H2O (R04568, EC 4.2.1.59). Catalysed by 3-hydroxyacyl-[acyl-carrier-protein] dehydratase: fabZ, fabZ-1.
24) trans-Tetradec-2-enoyl-[acp] <=> Tetradecanoyl-[acp]. Tetradecanoyl-[acp] + NAD+ <=> trans-Tetradec-2-enoyl-[acp] + NADH + H+ (R04966, EC 1.3.1.9). Catalysed by enoyl-[acyl-carrier protein] reductase I: fabI. Alternatively: Tetradecanoyl-[acp] + NADP+ <=> trans-Tetradec-2-enoyl-[acp] + NADPH + H+ (R04967, EC 1.3.1.10). Catalysed by enoyl-[acyl-carrier protein] reductase I: fabI.
25) Tetradecanoyl-[acp] + Malonyl-[acyl-carrier protein] => 3-Oxohexadecanoyl-[acp]. Tetradecanoyl-[acp] + Malonyl-[acyl-carrier protein] <=> 3-Oxohexadecanoyl-[acp] + CO2 + Acyl-carrier protein (R04968, EC 2.3.1.179). Catalysed by 3-oxoacyl-[acyl-carrier-protein] synthase II: fabF-2, fabF-1.
26) 3-Oxohexadecanoyl-[acp] <=> (3R)-3-Hydroxypalmitoyl-[acyl-carrier protein]. (3R)-3-Hydroxypalmitoyl-[acyl-carrier protein] + NADP+ <=> 3-Oxohexadecanoyl-[acp] + NADPH + H+ (R04543, EC 1.1.1.100). Catalysed by 3-oxoacyl-[acyl-carrier protein] reductase: GSVR_20710, fabG-2, fabG-1.
27) (3R)-3-Hydroxypalmitoyl-[acyl-carrier protein] <=> trans-Hexadec-2-enoyl-[acp]. (3R)-3-Hydroxypalmitoyl-[acyl-carrier protein] <=> trans-Hexadec-2-enoyl-[acp] + H2O (R04544, EC 4.2.1.59). Catalysed by 3-hydroxyacyl-[acyl-carrier-protein] dehydratase: fabZ, fabZ-1.
28) trans-Hexadec-2-enoyl-[acp] <=> Hexadecanoyl-[acp]. Hexadecanoyl-[acp] + NAD+ <=> trans-Hexadec-2-enoyl-[acp] + NADH + H+ (R04969, EC 1.3.1.9). Catalysed by enoyl-[acyl-carrier protein] reductase I: fabI. Alternatively: Hexadecanoyl-[acp] + NADP+ <=> trans-Hexadec-2-enoyl-[acp] + NADPH + H+ (R04970, EC 1.3.1.10). Catalysed by enoyl-[acyl-carrier protein] reductase I: fabI.

Fatty acid biosynthesis, initiation (module M00082, partly present)
1) Acetyl-CoA <=> Malonyl-CoA. ATP + Acetyl-CoA + HCO3- <=> ADP + Orthophosphate + Malonyl-CoA (R00742, EC 6.4.1.2). Catalysed by acetyl-CoA carboxylase, biotin carboxylase subunit: accC (GSVR_25840); acetyl-CoA carboxylase carboxyl transferase subunit beta: accD (GSVR_12920); acetyl-CoA carboxylase biotin carboxyl carrier protein: accB (GSVR_25850).
2) Malonyl-CoA => Malonyl-[acyl-carrier protein]. Malonyl-CoA + Acyl-carrier protein <=> CoA + Malonyl-[acyl-carrier protein] (R01626, EC 2.3.1.39). Catalysed by [acyl-carrier-protein] S-malonyltransferase: fabD-2 (GSVR_22330).
3) From the substrate of step 1: Acetyl-CoA => Acetyl-[acyl-carrier protein]. Reaction R01624. No gene is listed for this step.
4) Acetyl-[acyl-carrier protein] + Malonyl-[acyl-carrier protein] => Acetoacetyl-[acp]. Reaction R04355 (fabF-2, fabF-1), as in step 1 of module M00083.
  Alternative to steps 3-4: Acetyl-CoA + Malonyl-[acyl-carrier protein] => Acetoacetyl-[acp]. Acetyl-CoA + Malonyl-[acyl-carrier protein] <=> Acetoacetyl-[acp] + CoA + CO2 (R10707, EC 2.3.1.180). Catalysed by 3-oxoacyl-[acyl-carrier-protein] synthase III: GSVR_02070, fabH-1 (GSVR_04910), fabH-2 (GSVR_22340).

Further reactions
  Hexadecanoic acid => Palmitoyl-CoA. ATP + Hexadecanoic acid + CoA <=> AMP + Palmitoyl-CoA + Diphosphate (R01280, EC 6.2.1.3). Catalysed by long-chain-fatty-acid---CoA ligase: GSVR_31100.
  Acyl-[acyl-carrier protein] + Malonyl-[acyl-carrier protein] => 3-Oxoacyl-[acyl-carrier protein]. Acyl-[acyl-carrier protein] + Malonyl-[acyl-carrier protein] <=> 3-Oxoacyl-[acyl-carrier protein] + CO2 + Acyl-carrier protein (R02768, EC 2.3.1.179). Catalysed by 3-oxoacyl-[acyl-carrier-protein] synthase II: fabF-2, fabF-1.
  3-Oxoacyl-[acyl-carrier protein] <=> (3R)-3-Hydroxyacyl-[acyl-carrier protein]. (3R)-3-Hydroxyacyl-[acyl-carrier protein] + NADP+ <=> 3-Oxoacyl-[acyl-carrier protein] + NADPH + H+ (R02767, EC 1.1.1.100). Catalysed by 3-oxoacyl-[acyl-carrier protein] reductase: GSVR_20710, fabG-2, fabG-1.
  (3R)-3-Hydroxyacyl-[acyl-carrier protein] <=> trans-2,3-Dehydroacyl-[acyl-carrier protein]. (3R)-3-Hydroxyacyl-[acyl-carrier protein] <=> trans-2,3-Dehydroacyl-[acyl-carrier protein] + H2O (R10208, EC 4.2.1.59). Catalysed by 3-hydroxyacyl-[acyl-carrier-protein] dehydratase: fabZ, fabZ-1.
  trans-2,3-Dehydroacyl-[acyl-carrier protein] <=> Acyl-[acyl-carrier protein]. Acyl-[acyl-carrier protein] + NAD+ <=> trans-2,3-Dehydroacyl-[acyl-carrier protein] + NADH + H+ (R01403, EC 1.3.1.9). Catalysed by enoyl-[acyl-carrier protein] reductase I: fabI.
  trans-2,3-Dehydroacyl-[acyl-carrier protein] <=> Acyl-[acyl-carrier protein]. Acyl-[acyl-carrier protein] + NADP+ <=> trans-2,3-Dehydroacyl-[acyl-carrier protein] + NADPH + H+ (R01404, EC 1.3.1.10). Catalysed by enoyl-[acyl-carrier protein] reductase I: fabI.
  Hexadecanoyl-[acp] + Malonyl-[acyl-carrier protein] => 3-Oxostearoyl-[acp]. Hexadecanoyl-[acp] + Malonyl-[acyl-carrier protein] <=> 3-Oxostearoyl-[acp] + Acyl-carrier protein + CO2 (R07762, EC 2.3.1.179). Catalysed by 3-oxoacyl-[acyl-carrier-protein] synthase II: fabF-2, fabF-1.
  3-Oxostearoyl-[acp] <=> (3R)-3-Hydroxyoctadecanoyl-[acyl-carrier protein]. 3-Oxostearoyl-[acp] + NADPH + H+ <=> (3R)-3-Hydroxyoctadecanoyl-[acyl-carrier protein] + NADP+ (R07763, EC 1.1.1.100). Catalysed by 3-oxoacyl-[acyl-carrier protein] reductase: GSVR_20710, fabG-2, fabG-1.
  (3R)-3-Hydroxyoctadecanoyl-[acyl-carrier protein] <=> (2E)-Octadecenoyl-[acp]. (3R)-3-Hydroxyoctadecanoyl-[acyl-carrier protein] <=> (2E)-Octadecenoyl-[acp] + H2O (R07764, EC 2.3.1.-, 4.2.1.-). Catalysed by 3-hydroxyacyl-[acyl-carrier-protein] dehydratase: fabZ, fabZ-1.
  (2E)-Octadecenoyl-[acp] <=> Octadecanoyl-[acyl-carrier protein]. (2E)-Octadecenoyl-[acp] + NADH + H+ <=> Octadecanoyl-[acyl-carrier protein] + NAD+ (R07765, EC 1.3.1.9). Catalysed by enoyl-[acyl-carrier protein] reductase I: fabI.
  Long-chain fatty acid => Long-chain acyl-CoA. ATP + Long-chain fatty acid + CoA <=> AMP + Diphosphate + Long-chain acyl-CoA (R00390, EC 6.2.1.3). Catalysed by long-chain-fatty-acid---CoA ligase: GSVR_31100.

Other genes on the map
  accA (GSVR_30150): (GenBank) acetyl-coenzyme
  GSVR_07210: acyl carrier protein [K02078]
  acpP (GSVR_22310): (GenBank) acyl carrier protein [K02078]
  acpP-1 (GSVR_26110): (GenBank) acyl carrier protein [K02078]
  GSVR_33090: hypothetical protein [K02078]
  GSVR_40190: hypothetical protein [K02078]

Modules complete in this genome
  beta-Oxidation, acyl-CoA synthesis (M00086)
  Fatty acid biosynthesis, elongation (M00083)
